AGORA2 Helicobacter pylori GAM252T: Exchange/demand reaction
Organism: Helicobacter pylori GAM252T
123 reactions and 103 genes.
Reactions are grouped by the subsystem they have in other AGORA2 strains.

reaction | equation | compartment | EC | gene rule | PMID
Demand for ATP, Cytosolic | ATP + Water => ADP + proton + hydrogenphosphate | cytoplasm | - | - | -
DNA replication | => DNA replication | cytoplasm | - | unknown genes and (WP_001949170.1 or HMPREF1414_RS09645) and unknown genes and HMPREF1414_RS09050 and unknown genes and HMPREF1414_RS04605 and unknown gene and HMPREF1414_RS05245 and (WP_001949634.1 or HMPREF1414_RS09055) and unknown gene and (WP_001950271.1 or HMPREF1414_RS08975) and unknown gene and HMPREF1414_RS08365 and unknown genes and HMPREF1414_RS06300 and unknown gene and HMPREF1414_RS04910 and (HMPREF1414_RS09395 or WP_000482438.1) and (WP_001950177.1 or HMPREF1414_RS08450) | -
Protein biosynthesis | => Protein biosynthesis | cytoplasm | - | HMPREF1414_RS05755 and HMPREF1414_RS07340 and HMPREF1414_RS09350 and HMPREF1414_RS03895 and HMPREF1414_RS08210 and HMPREF1414_RS05400 and HMPREF1414_RS04615 and HMPREF1414_RS05365 and HMPREF1414_RS05835 and HMPREF1414_RS05495 and HMPREF1414_RS08285 and HMPREF1414_RS06665 and HMPREF1414_RS05750 and HMPREF1414_RS09990 and HMPREF1414_RS05435 and HMPREF1414_RS05390 and HMPREF1414_RS06685 and HMPREF1414_RS05410 and HMPREF1414_RS08610 and HMPREF1414_RS05380 and HMPREF1414_RS05475 and HMPREF1414_RS04355 and HMPREF1414_RS04850 and HMPREF1414_RS06915 and HMPREF1414_RS08290 and HMPREF1414_RS09110 and HMPREF1414_RS05430 and HMPREF1414_RS09400 and (HMPREF1414_RS06265 or WP_001949495.1) and HMPREF1414_RS05440 and HMPREF1414_RS07440 and HMPREF1414_RS05445 and HMPREF1414_RS0101955 and HMPREF1414_RS05415 and HMPREF1414_RS03630 and HMPREF1414_RS05375 and unknown gene and HMPREF1414_RS05385 and HMPREF1414_RS05395 and HMPREF1414_RS05825 and HMPREF1414_RS08650 and HMPREF1414_RS05510 and HMPREF1414_RS05450 and HMPREF1414_RS09455 and unknown gene and HMPREF1414_RS04305 and unknown gene and HMPREF1414_RS05360 and HMPREF1414_RS09930 and HMPREF1414_RS05485 and HMPREF1414_RS09390 and HMPREF1414_RS05770 and HMPREF1414_RS09010 and HMPREF1414_RS03890 and HMPREF1414_RS05140 and HMPREF1414_RS03555 and HMPREF1414_RS07445 and HMPREF1414_RS05455 and HMPREF1414_RS05765 and HMPREF1414_RS03905 and HMPREF1414_RS05425 and HMPREF1414_RS05790 and HMPREF1414_RS05405 and HMPREF1414_RS02865 and HMPREF1414_RS05420 and HMPREF1414_RS09975 and HMPREF1414_RS05370 and HMPREF1414_RS06630 and HMPREF1414_RS03155 and HMPREF1414_RS05315 and (HMPREF1414_RS03405 or WP_001949315.1) and HMPREF1414_RS05480 and HMPREF1414_RS02615 and HMPREF1414_RS08615 and HMPREF1414_RS05805 and HMPREF1414_RS05745 and HMPREF1414_RS05720 | -
RNA transcription | => RNA transcription | cytoplasm | - | unknown gene and HMPREF1414_RS05760 and unknown gene and (WP_001112501.1 or HMPREF1414_RS05310) and HMPREF1414_RS05810 and HMPREF1414_RS04970 and unknown genes and (WP_025448368.1 or HMPREF1414_RS08590) and (HMPREF1414_RS09475 or WP_001877008.1) and HMPREF1414_RS05490 and HMPREF1414_RS05760 and HMPREF1414_RS04735 | -
Boundary reactions, cytoplasm, leaves the system: 4-Hydroxy-benzyl alcohol; 5-deoxyribose; 5-Methylthio-D-ribose; S-Adenosyl-4-methylthio-2-oxobutanoate; Sodium; Biotin; 5-Deoxyadenosine; L-homocysteine; KDO(2)-lipid IV(A) with laurate.
Boundary reactions, cytoplasm, both ways: 4,5-dihydroxy-2,3-pentanedione; Produced biomass; Sulfur.
Boundary reactions, extracellular, both ways: 7-Aminoclonazepam; chenodeoxycholate; Acetate; Acetoacetate; Adenosylcobalamin; 2-Oxoglutarate; L-alanine; L-alanyl-L-aspartate; L-alanyl-L-glutamine; L-alanyl-L-glutamate; L-alanylglycine; L-alanyl-L-histidine; L-alanyl-L-leucine; L-alanyl-L-threonine; 7-Amino Nitrozepam; L-arginine; L-asparagine; L-aspartate; Biotin; Butyrate; benzoate; Benzamide; calcium(2+); L-cysteinylglycine; Chloramphenicol; Cholate; Chloride; Carbon dioxide; Co2+; Cu2+; L-cysteine; Clonazepam; glycochenodeoxycholate; Fe2+; Fe3+; Folate; Fumarate; D-Galactose; glycocholate; D-glucose; D-gluconate; L-glutamine; L-glutamate; Glycine; Glycyl-L-asparagine; Glycyl-L-aspartate; glycine betaine; Glycerol; Gly-Cys; Glycyl-L-glutamine; Glycyl-L-glutamate; Glycylleucine; Glycyl-L-methionine; Glycylphenylalanine; Glycylproline; Glycyl-L-tyrosine; proton; Water; Hydrogen sulfide; L-histidine; Hypoxanthine; L-isoleucine; potassium; L-lactate; L-leucine; L-lysine; L-malate; D-Methionine; L-methionine; L-methionyl-L-alanine; L-methionine-R-sulfoxide; L-Methionine Sulfoxide; magnesium; Mn2+; Menaquinone 8; Sodium; Nicotinamide; Nitrosochloramphenicol; Ammonium; nickel; Nitrite; Nitrazepam, Benzalin, Neozepam; O2; L-phenylalanine; Protoheme; hydrogenphosphate; Pimelate; (R)-Pantothenate; Diphosphate; L-proline; Putrescine; Pyridoxal; Pyridoxine; Pyruvate; Riboflavin; L-serine; sulfate; Spermidine; Succinate; Taurine; taurocholate; taurochenodeoxycholate; Thiamin; Thymidine; Urea; L-valine; Zinc.